Pantothenate and CoA biosynthesis in an organism or community that the file does not name
Subsystem of Pseudomonas_E_qingdaonensis_S5_bc5_testmultiplegenomes (TheMEMOLab/SalmonMicrobialGenomeAtlas_SMGA), a genome-scale metabolic model of an organism or community that the file does not name. It holds 14 reactions and 13 genes.
The model file names no subsystems; reactions are grouped by the subsystem or pathway that their identifiers have in BiGG, VMH, KEGG or MetaCyc, so a group may be only a fragment of its pathway.

reaction | equation | compartment | EC | gene rule | PMID
R_rxn01790: Pantoate NADP plus 2 oxidoreductase | NADP+ + pant_R <=> H+ + NADPH + 2-Dehydropantoate | cytosol | 1.1.1.169 | Pseudomonas_E_qingdaonensis_S5_bc5__testmultiplegenomes.RAST.CDS.3996 | -
R_rxn00912: 5 10 Methylenetetrahydrofolate 3 methyl 2 oxobutanoate hydroxymethyltransferase | H2O + 5,10-Methylenetetrahydrofolate + 3-Methyl-2-oxobutanoate <=> 5,6,7,8-Tetrahydrofolate + 2-Dehydropantoate | cytosol | 2.1.2.11 | Pseudomonas_E_qingdaonensis_S5_bc5__testmultiplegenomes.RAST.CDS.4249 or Pseudomonas_E_qingdaonensis_S5_bc5__testmultiplegenomes.RAST.CDS.4644 or Pseudomonas_E_qingdaonensis_S5_bc5__testmultiplegenomes.RAST.CDS.4250 | -
R_rxn02128: ATP pantothenate 4 phosphotransferase | ATP + Pantetheine => H+ + ADP + Pantetheine 4'-phosphate | cytosol | 2.7.1.33, 2.7.1.34 | Pseudomonas_E_qingdaonensis_S5_bc5__testmultiplegenomes.RAST.CDS.4567 | -
R_rxn02175: ATP pantetheine 4 phosphate adenylyltransferase | ATP + Pantetheine 4'-phosphate => Diphosphate + Dephospho-CoA | cytosol | 2.7.7.3 | Pseudomonas_E_qingdaonensis_S5_bc5__testmultiplegenomes.RAST.CDS.4836 | -
R_rxn00100: ATP dephospho CoA 3 phosphotransferase | ATP + Dephospho-CoA => H+ + ADP + CoA | cytosol | 2.7.1.24 | Pseudomonas_E_qingdaonensis_S5_bc5__testmultiplegenomes.RAST.CDS.4186 | -
R_rxn02186: 2 3 Dihydroxy 3 methylbutanoate NADP plus oxidoreductase isomerizing | H+ + NADPH + alac_S <=> NADP+ + (R)-2,3-Dihydroxy-3-methylbutanoate | cytosol | 1.1.1.86 | Pseudomonas_E_qingdaonensis_S5_bc5__testmultiplegenomes.RAST.CDS.4221 | -
R_rxn00898: 2 3 Dihydroxy 3 methylbutanoate hydro lyase | (R)-2,3-Dihydroxy-3-methylbutanoate => H2O + 3-Methyl-2-oxobutanoate | cytosol | 4.2.1.9 | Pseudomonas_E_qingdaonensis_S5_bc5__testmultiplegenomes.RAST.CDS.4846 or Pseudomonas_E_qingdaonensis_S5_bc5__testmultiplegenomes.RAST.CDS.4847 | -
R_rxn03047: ATP pantothenate 4 phosphotransferase | ATP + N-[(R)-pantothenoyl]-L-cysteinate => H+ + ADP + N-((R)-4-Phosphopantothenoyl)-L-cysteine | cytosol | 2.7.1.33 | Pseudomonas_E_qingdaonensis_S5_bc5__testmultiplegenomes.RAST.CDS.4567 | -
R_rxn02341: N R 4 Phosphopantothenoyl L cysteine carboxy lyase | H+ + N-((R)-4-Phosphopantothenoyl)-L-cysteine => CO2 + Pantetheine 4'-phosphate | cytosol | 4.1.1.36 | Pseudomonas_E_qingdaonensis_S5_bc5__testmultiplegenomes.RAST.CDS.5040 | -
R_rxn12510: ATP pantothenate 4 phosphotransferase | ATP + pnto_R => H+ + ADP + D-4'-Phosphopantothenate | cytosol | 2.7.1.33 | Pseudomonas_E_qingdaonensis_S5_bc5__testmultiplegenomes.RAST.CDS.4567 | -
R_rxn09177: 4 Phosphopantothenate L cysteine ligase | CTP + L-Cysteine + D-4'-Phosphopantothenate => 2 H+ + Diphosphate + CMP + N-((R)-4-Phosphopantothenoyl)-L-cysteine | cytosol | 6.3.2.5 | Pseudomonas_E_qingdaonensis_S5_bc5__testmultiplegenomes.RAST.CDS.5040 | -
R_rxn12512: 4 Phosphopantothenate L cysteine ligase | ATP + L-Cysteine + D-4'-Phosphopantothenate => 2 H+ + Diphosphate + AMP + N-((R)-4-Phosphopantothenoyl)-L-cysteine | cytosol | 6.3.2.5, 6.3.2.51 | Pseudomonas_E_qingdaonensis_S5_bc5__testmultiplegenomes.RAST.CDS.5040 | -
R_rxn06022: Acyl carrier protein 4 pantetheine phosphohydrolase | H2O + ACP => 2 H+ + Pantetheine 4'-phosphate + Apoprotein | cytosol | 3.1.4.14 | Pseudomonas_E_qingdaonensis_S5_bc5__testmultiplegenomes.RAST.CDS.3955 | -
R_rxn06023: CoA apo acyl carrier protein pantetheinephosphotransferase | CoA + Apoprotein <=> Adenosine 3',5'-bisphosphate + ACP | cytosol | 2.7.8.-, 2.7.8.7 | Pseudomonas_E_qingdaonensis_S5_bc5__testmultiplegenomes.RAST.CDS.3637 | -